lane122s000533_bin.10.p (franciscozorrilla/soil_auxo): Aromatic Compounds Degradation, B Ketoadipate pathway
Organism: an organism or community that the file does not name
5 reactions and 3 genes.
The model file names no subsystems; reactions are grouped by the subsystem or pathway that their identifiers have in BiGG, VMH, KEGG or MetaCyc, so a group may be only a fragment of its pathway.

1. Catechol 1,2-dioxygenase;, EC 1.13.11.1
   Catechol + O2 -> Cis,cis-Muconate + 2 H+  (cytosol)

2. Muconate cycloisomerase, EC 5.5.1.1
   Cis,cis-Muconate + H+ <-> Mucolactone  (cytosol)

3. Mucolactone isomerase, EC 5.3.3.4
   Mucolactone <-> 5-Oxo-4,5-dihydrofuran-2-acetate  (cytosol)

4. 3-oxoadipate enol-lactone hydrolase, EC 3.1.1.24
   5-Oxo-4,5-dihydrofuran-2-acetate + H2O -> 3-Oxoadipate + H+  (cytosol)
   Genes: NODE_3_length_481257_cov_229_487344_430

5. 3-oxoadipate CoA-transferase, EC 2.8.3.6
   3-Oxoadipate + Succinyl-CoA -> 3-Oxoadipyl-CoA + Succinate  (cytosol)
   Genes: NODE_3_length_481257_cov_229_487344_28 and NODE_3_length_481257_cov_229_487344_29

Genes: NODE_3_length_481257_cov_229_487344_28, NODE_3_length_481257_cov_229_487344_29, NODE_3_length_481257_cov_229_487344_430